Cardiolipin Biosynthesis CL(i-14:0/i-15:0/i-14:0/a-25:0)[rac] (PW599219)

Organism: Bos taurus
Category: Metabolic
Propagated by homology from PW450213

Reactions among these elements:
1. Dihydroxyacetone phosphate + NADH => Glycerol 3-phosphate + NAD; enzyme: Glycerol-3-phosphate dehydrogenase [NAD(+)], cytoplasmic (GPD1)
2. Isotetradecanoyl-CoA + Glycerol 3-phosphate => Coenzyme A + LysoPA(i-14:0/0:0); enzyme: Glycerol-3-phosphate acyltransferase
3. LysoPA(i-14:0/0:0) + Isopentadecanoyl-CoA => PA(i-14:0/i-15:0) + Coenzyme A; enzyme: 1-Acyl-sn-glycerol-3-phosphate acyltransferase epsilon
4. Cytidine triphosphate + PA(i-14:0/i-15:0) => Pyrophosphate + CDP-DG(i-14:0/i-15:0); enzyme: Phosphatidate cytidylyltransferase 2
5. CDP-DG(i-14:0/i-15:0) + Glycerol 3-phosphate => PGP(i-14:0/i-15:0) + Cytidine monophosphate; enzyme: CDP-diacylglycerol--glycerol-3-phosphate 3-phosphatidyltransferase, mitochondrial

Proteins:
Glycerol-3-phosphate dehydrogenase [NAD(+)], cytoplasmic (GPD1, Q5EA88); Glycerol-3-phosphate dehydrogenase [NAD(+)], cytoplasmic (GPD1, Q2HJE6); Phosphatidate cytidylyltransferase 2 (CDS2, A0JNC1); CDP-diacylglycerol--glycerol-3-phosphate 3-phosphatidyltransferase, mitochondrial (PGS1, Q2KJ28); Glycerol-3-phosphate acyltransferase; 1-Acyl-sn-glycerol-3-phosphate acyltransferase epsilon; Phosphatidylglycerophosphatase and protein-tyrosine phosphatase 1; Cardiolipin synthase

Genes in the diagram:
GPAM, AGPAT4, PTPMT1, CRLS1

Metabolites:
CDP-DG(i-14:0/a-25:0); CDP-DG(i-14:0/i-15:0); Coenzyme A; Cytidine monophosphate; Cytidine triphosphate; Dihydroxyacetone phosphate; Glycerol 3-phosphate; Hydrogen Ion; Isopentadecanoyl-CoA; Isotetradecanoyl-CoA; LysoPA(i-14:0/0:0); NAD; NADH; PA(i-14:0/i-15:0); PG(16:0/16:0); PGP(i-14:0/i-15:0); Phosphate; Pyrophosphate; Water

Description:
Cardiolipin (CL) is an important component of the inner mitochondrial membrane where it constitutes about 20% of the total lipid composition. It is essential for the optimal function of numerous enzymes that are involved in mitochondrial energy metabolism (Wikipedia). Cardiolipin biosynthesis occurs mainly in the mitochondria, but there also exists an alternative synthesis route for CDP-diacylglycerol that takes place in the endoplasmic reticulum. This second route may supplement this pathway. All membrane-localized enzymes are coloured dark green in the image. First, dihydroxyacetone phosphate (or glycerone phosphate) from glycolysis is used by the cytosolic enzyme glycerol-3-phosphate dehydrogenase [NAD(+)] to synthesize sn-glycerol 3-phosphate. Second, the mitochondrial outer membrane enzyme glycerol-3-phosphate acyltransferase esterifies an acyl-group to the sn-1 position of sn-glycerol 3-phosphate to form 1-acyl-sn-glycerol 3-phosphate (lysophosphatidic acid or LPA). Third, the enzyme 1-acyl-sn-glycerol-3-phosphate acyltransferase converts LPA into phosphatidic acid (PA or 1,2-diacyl-sn-glycerol 3-phosphate) by esterifying an acyl-group to the sn-2 position of the glycerol backbone. PA is then transferred to the inner mitochondrial membrane to continue cardiolipin synthesis. Fourth, magnesium-dependent phosphatidate cytidylyltransferase catalyzes the conversion of PA into CDP-diacylglycerol. Fifth, CDP-diacylglycerol--glycerol-3-phosphate 3-phosphatidyltransferase synthesizes phosphatidylglycerophosphate (PGP). Sixth, phosphatidylglycerophosphatase and protein-tyrosine phosphatase dephosphorylates PGP to form phosphatidylglycerol (PG). Last, cardiolipin synthase catalyzes the synthesis of cardiolipin by transferring a phosphatidyl group from a second CDP-diacylglycerol to PG. It requires a divalent metal cation cofactor.